Fatty Acid Metabolism in Limosilactobacillus reuteri
Subsystem of Lreu_LR6 (Lactobacillus_reuteri_MM41A_GEM), a genome-scale metabolic model of Limosilactobacillus reuteri. It holds 3 reactions and 1 gene.
The model file names no subsystems; reactions are grouped by the subsystem or pathway that their identifiers have in BiGG, VMH, KEGG or MetaCyc, so a group may be only a fragment of its pathway.

1. fatty-acyl-ACP hydrolase (FA180ACPH), EC 3.1.2.14
   H2O + Octadecanoyl-ACP (n-C18:0ACP) <=> Acyl carrier protein + H+ + octadecanoate (n-C18:0)  (cytosol)
   Genes: DKZ32_02160

2. fatty-acyl-ACP hydrolase (FA181ACPH), EC 3.1.2.14
   H2O + Cis Octadec 2 enoyl acyl carrier protein <=> Acyl carrier protein + H+ + octadecenoate (n-C18:1)  (cytosol)
   Genes: DKZ32_02160

3. fatty-acyl-ACP hydrolase (FA182ACPH)
   H2O + Octadecynoyl-ACP (n-C18:2ACP) <=> Acyl carrier protein + H+ + octadecynoate (n-C18:2)  (cytosol)
   Genes: DKZ32_02160